Cardiolipin Biosynthesis CL(18:1(9Z)/14:0/22:5(4Z,7Z,10Z,13Z,16Z)/14:0) (SMP0291439)

Organism: Mus musculus
Category: Metabolite Pathway / Metabolic

Reactions among these elements:
1. Dihydroxyacetone phosphate + NADH => Glycerol 3-phosphate + NAD; catalysed by Glycerol-3-phosphate dehydrogenase [NAD(+)], cytoplasmic (Gpd1)
2. Oleoyl-CoA + Glycerol 3-phosphate => Coenzyme A + LysoPA(18:1(9Z)/0:0); catalysed by Glycerol-3-phosphate acyltransferase (Gpam), glycerol-3-phosphate acyltransferase

Proteins:
Glycerol-3-phosphate dehydrogenase [NAD(+)], cytoplasmic (Gpd1, P13707); Glycerol-3-phosphate dehydrogenase [NAD(+)], cytoplasmic (Gpd1, Q5DTS5); 1-Acyl-sn-glycerol-3-phosphate acyltransferase epsilon (Agpat5, Q9D1E8); 1-acyl-sn-glycerol-3-phosphate acyltransferase epsilon (Agpat5, Q8CGN6); Phosphatidate cytidylyltransferase 2 (Cds2, Q99L43); Phosphatidate cytidylyltransferase 2 (Cds2, Q6NSU1); CDP-diacylglycerol--glycerol-3-phosphate 3-phosphatidyltransferase, mitochondrial (Pgs1, Q8BHF7); CDP-diacylglycerol--glycerol-3-phosphate 3-phosphatidyltransferase, mitochondrial (Pgs1, Q8R4R7); Phosphatidylglycerophosphatase and protein-tyrosine phosphatase 1 (Ptpmt1, Q66GT5); Phosphatidylglycerophosphatase and protein-tyrosine phosphatase 1 (Ptpmt1, Q9D622); Glycerol-3-phosphate acyltransferase; Cardiolipin synthase

Genes in the diagram:
Gpam, Crls1

Metabolites:
CDP-DG(18:1(9Z)/14:0); Coenzyme A; Cytidine monophosphate; Cytidine triphosphate; Dihydroxyacetone phosphate; Glycerol 3-phosphate; Hydrogen Ion; LysoPA(18:1(9Z)/0:0); NAD; NADH; Oleoyl-CoA; PA(18:1(9Z)/14:0); PG(16:0/16:0); PGP(18:1(9Z)/14:0); Phosphate; Pyrophosphate; Tetradecanoyl-CoA ; Water

Description:
Cardiolipin (CL) is an important component of the inner mitochondrial membrane where it constitutes about 20% of the total lipid composition. It is essential for the optimal function of numerous enzymes that are involved in mitochondrial energy metabolism (Wikipedia). Cardiolipin biosynthesis occurs mainly in the mitochondria, but there also exists an alternative synthesis route for CDP-diacylglycerol that takes place in the endoplasmic reticulum. This second route may supplement this pathway. All membrane-localized enzymes are coloured dark green in the image. First, dihydroxyacetone phosphate (or glycerone phosphate) from glycolysis is used by the cytosolic enzyme glycerol-3-phosphate dehydrogenase [NAD(+)] to synthesize sn-glycerol 3-phosphate. Second, the mitochondrial outer membrane enzyme glycerol-3-phosphate acyltransferase esterifies an acyl-group to the sn-1 position of sn-glycerol 3-phosphate to form 1-acyl-sn-glycerol 3-phosphate (lysophosphatidic acid or LPA). Third, the enzyme 1-acyl-sn-glycerol-3-phosphate acyltransferase converts LPA into phosphatidic acid (PA or 1,2-diacyl-sn-glycerol 3-phosphate) by esterifying an acyl-group to the sn-2 position of the glycerol backbone. PA is then transferred to the inner mitochondrial membrane to continue cardiolipin synthesis. Fourth, magnesium-dependent phosphatidate cytidylyltransferase catalyzes the conversion of PA into CDP-diacylglycerol. Fifth, CDP-diacylglycerol--glycerol-3-phosphate 3-phosphatidyltransferase synthesizes phosphatidylglycerophosphate (PGP). Sixth, phosphatidylglycerophosphatase and protein-tyrosine phosphatase dephosphorylates PGP to form phosphatidylglycerol (PG). Last, cardiolipin synthase catalyzes the synthesis of cardiolipin by transferring a phosphatidyl group from a second CDP-diacylglycerol to PG. It requires a divalent metal cation cofactor.

References:
PMID 3027100, PMID 3755721, PMID 3015943, PMID 1721057, PMID 16682971, PMID 16141072